Alcanivorax-pacificus (paromita98/RECONSTRUCTION-OF-GENOME-SCALE-METABOLIC-MODEL): chorismate biosynthesis from 3-dehydroquinate
Organism: Isoalcanivorax pacificus
6 reactions and 3 genes.

reaction | equation | compartment | EC | gene rule | PMID
ATP:shikimate 3-phosphotransferase | ATP + Shikimate → H+ + ADP + 3-phosphoshikimate | cytosol | 2.7.1.71 | - | -
Phosphoenolpyruvate:3-phosphoshikimate 5-O-(1-carboxyvinyl)-transferase | Phosphoenolpyruvate + 3-phosphoshikimate ⇌ Phosphate + 5-O--1-Carboxyvinyl-3-phosphoshikimate | cytosol | 2.5.1.19 | NZ_CP004387_1_2380795_2379488 | -
5-O-(1-Carboxyvinyl)-3-phosphoshikimate phosphate-lyase (chorismate-forming) | 5-O--1-Carboxyvinyl-3-phosphoshikimate → Phosphate + Chorismate | cytosol | 4.2.3.5, 4.6.1.4 | NZ_CP004387_1_1816444_1817505 | -
Shikimate:NADP+ 3-oxidoreductase | NADP + Shikimate ⇌ H+ + NADPH + 3-Dehydroshikimate | cytosol | 1.1.1.25 | NZ_CP004387_1_35959_36753 | -
Shikimate:NADP+ 5-oxidoreductase | NADP + Shikimate ⇌ H+ + NADPH + 5-Dehydroshikimate | cytosol | 1.1.1.25 | NZ_CP004387_1_35959_36753 | -
3-Dehydroquinate hydro-lyase | 5-Dehydroquinate → H2O + 3-Dehydroshikimate | cytosol | 4.2.1.10 | - | -

Genes: NZ_CP004387_1_1816444_1817505, NZ_CP004387_1_35959_36753, NZ_CP004387_1_2380795_2379488